Benzoate degradation in Pseudomonas stutzeri (strain A1501)
Subsystem of Path2Models BMID000000141999, a genome-scale metabolic model of Pseudomonas stutzeri (strain A1501). It holds 26 reactions and 54 genes.
The model assigns no subsystems; reactions are grouped by the KEGG pathway of their KEGG reaction, so a group may be only a fragment of its pathway. Arrows are two-way because the pipeline did not curate directions.

1. Acetyl-CoA:acetyl-CoA C-acetyltransferase, EC 2.3.1.16, 2.3.1.9
   CoA + acetoacetyl-CoA(4-) <=> 2 acetyl-CoA(4-)  (intracellular)
   Genes: PST_0684 or PST_1916 or PST_2502 or PST_3220

2. Succinyl-CoA:acetyl-CoA C-acyltransferase, EC 2.3.1.-, 2.3.1.16, 2.3.1.174
   CoA + 3-oxoadipyl-CoA(5-) <=> acetyl-CoA(4-) + succinyl-CoA(5-)  (intracellular)
   Genes: PST_1256 or PST_1727

3. acetaldehyde:NAD+ oxidoreductase (CoA-acetylating), EC 1.2.1.10
   H(+) + NADH(2-) + acetyl-CoA(4-) <=> CoA + acetaldehyde + NAD(+)  (intracellular)
   Genes: MetaCyc_GJER_47_MONOMER or MetaCyc_GJER_2069_MONOMER or MetaCyc_GJER_3674_MONOMER or MetaCyc_GJER_3994_MONOMER

4. 4-hydroxy-2-oxopentanoate pyruvate-lyase (acetaldehyde-forming), EC 4.1.3.39
   pyruvate + acetaldehyde <=> 4-hydroxy-2-oxopentanoate  (intracellular)

5. R02601, EC 4.2.1.-, 4.2.1.80
   H2O + 2-Hydroxy-2,4-pentadienoate <=> 4-hydroxy-2-oxopentanoate  (intracellular)
   Genes: MetaCyc_GJER_872_MONOMER

6. (1R,6S)-1,6-dihydroxycyclohexa-2,4-diene-1-carboxylate:NAD+ oxidoreductase (decarboxylating), EC 1.3.1.25
   NADH(2-) + CO(2) + catechol <=> (1R,6S)-1,6-dihydroxycyclohexa-2,4-diene-1-carboxylate + NAD(+)  (intracellular)
   Genes: PST_1670 or MetaCyc_GJER_1669_MONOMER

7. R05621, EC 1.14.12.10
   H(+) + NADH(2-) + benzoate + dioxygen <=> (1R,6S)-1,6-dihydroxycyclohexa-2,4-diene-1-carboxylate + NAD(+)  (intracellular)
   Genes: PST_1667 or PST_1668 or PST_1669 or MetaCyc_GJER_1666_MONOMER or MetaCyc_GJER_1667_MONOMER

8. R05622, EC 1.14.12.10
   H(+) + benzoate + dioxygen + NADPH <=> (1R,6S)-1,6-dihydroxycyclohexa-2,4-diene-1-carboxylate + NADP(+)  (intracellular)
   Genes: PST_1667 or PST_1668 or PST_1669

9. 4-hydroxybenzoate,NADPH:oxygen oxidoreductase (3-hydroxylating), EC 1.14.13.2, 1.14.13.33
   H2O + 3,4-dihydroxybenzoate + NADP(+) <=> H(+) + 4-hydroxybenzoate + dioxygen + NADPH  (intracellular)
   Genes: PST_1494 or MetaCyc_GJER_1494_MONOMER

10. 4-Hydroxybenzoyl-CoA hydrolase, EC 3.1.2.23
   H2O + 4-hydroxybenzoyl-CoA(4-) <=> H(+) + CoA + 4-hydroxybenzoate  (intracellular)
   Genes: PST_2807 or MetaCyc_GJER_1896_MONOMER or MetaCyc_GJER_2986_MONOMER

11. 4-Hydroxybenzoate:CoA ligase (AMP-forming), EC 6.2.1.27
   diphosphate(3-) + AMP + 4-hydroxybenzoyl-CoA(4-) <=> CoA + 4-hydroxybenzoate + ATP  (intracellular)
   Genes: PST_2807

12. 4-hydroxybenzoate,NADH:oxygen oxidoreductase (3-hydroxylating), EC 1.14.13.33
   H2O + 3,4-dihydroxybenzoate + NAD(+) <=> H(+) + NADH(2-) + 4-hydroxybenzoate + dioxygen  (intracellular)
   Genes: PST_1494

13. 2-Hydroxymuconate semialdehyde:NAD+ 6-oxidoreductase, EC 1.2.1.-, 1.2.1.32, 1.2.1.85
   2-Hydroxymuconate semialdehyde + H2O + NAD(+) <=> H(+) + NADH(2-) + (3E)-2-oxohex-3-enedioate  (intracellular)
   Genes: MetaCyc_GJER_47_MONOMER

14. 4-Oxalocrotonate carboxy-lyase, EC 4.1.1.77
   H(+) + (3E)-2-oxohex-3-enedioate <=> CO(2) + 2-Hydroxy-2,4-pentadienoate  (intracellular)

15. 4-Carboxymuconolactone carboxy-lyase, EC 4.1.1.44
   H(+) + 2-(carboxylatomethyl)-5-oxo-2,5-dihydro-2-furoate(2-) <=> CO(2) + 5-oxo-4,5-dihydro-2-furylacetate  (intracellular)
   Genes: PST_0930 or PST_1259 or MetaCyc_GJER_931_MONOMER or MetaCyc_GJER_1259_MONOMER or MetaCyc_GJER_2899_MONOMER

16. 4-carboxymethylbut-3-en-4-olide enol-lactonohydrolase, EC 3.1.1.24
   H2O + 5-oxo-4,5-dihydro-2-furylacetate <=> H(+) + 3-oxoadipate  (intracellular)
   Genes: PST_1258 or MetaCyc_GJER_1258_MONOMER

17. 5-oxo-2,5-dihydrofuran-2-acetate delta3-delat2-isomerase, EC 5.3.3.4
   5-oxo-2,5-dihydro-2-furylacetate <=> 5-oxo-4,5-dihydro-2-furylacetate  (intracellular)
   Genes: PST_1673 or MetaCyc_GJER_1672_MONOMER

18. Glutaconyl-1-CoA carboxy-lyase, EC 1.3.8.6, 4.1.1.70
   H(+) + trans-glutaconyl-CoA <=> CO(2) + crotonoyl-CoA(4-)  (intracellular)
   Genes: MetaCyc_GJER_442_MONOMER

19. (S)-3-Hydroxybutanoyl-CoA hydro-lyase, EC 4.2.1.-, 4.2.1.116, 4.2.1.17, 4.2.1.55
   H2O + crotonoyl-CoA(4-) <=> (S)-3-hydroxybutanoyl-CoA(4-)  (intracellular)
   Genes: PST_1648 or PST_1726 or PST_1925 or PST_2249 or MetaCyc_GJER_99_MONOMER or MetaCyc_GJER_608_MONOMER or MetaCyc_GJER_1213_MONOMER or MetaCyc_GJER_1924_MONOMER

20. (S)-3-Hydroxybutanoyl-CoA:NADP+ oxidoreductase, EC 1.1.1.157, 1.1.1.35
   H(+) + acetoacetyl-CoA(4-) + NADPH <=> (S)-3-hydroxybutanoyl-CoA(4-) + NADP(+)  (intracellular)
   Genes: PST_0476 or PST_0099 or PST_1726

21. Protocatechuate:oxygen 3,4-oxidoreductase (decyclizing), EC 1.13.11.3
   2 H(+) + 3-carboxy-cis,cis-muconate(3-) <=> 3,4-dihydroxybenzoate + dioxygen  (intracellular)
   Genes: PST_1249 or PST_1250 or MetaCyc_GJER_1249_MONOMER or MetaCyc_GJER_1250_MONOMER

22. Catechol:oxygen 1,2-oxidoreductase(decyclizing), EC 1.13.11.1
   2 H(+) + cis,cis-muconate <=> catechol + dioxygen  (intracellular)
   Genes: PST_1674 or MetaCyc_GJER_1673_MONOMER

23. 2-Carboxy-2,5-dihydro-5-oxofuran-2-acetate lyase (decyclizing), EC 5.5.1.2
   H(+) + 3-carboxy-cis,cis-muconate(3-) <=> 2-(carboxylatomethyl)-5-oxo-2,5-dihydro-2-furoate(2-)  (intracellular)
   Genes: PST_1257 or MetaCyc_GJER_1257_MONOMER

24. 2,5-Dihydro-5-oxofuran-2-acetate lyase (decyclizing), EC 5.5.1.1
   H(+) + cis,cis-muconate <=> 5-oxo-2,5-dihydro-2-furylacetate  (intracellular)
   Genes: PST_1672 or MetaCyc_GJER_1671_MONOMER

25. benzoate:CoA ligase (AMP-forming), EC 6.2.1.25
   diphosphate(3-) + AMP + benzoyl-CoA <=> CoA + benzoate + ATP  (intracellular)

26. 3-carboxy-2,5-dihydro-5-oxofuran-2-acetate lyase (decyclizing), EC 5.5.1.5
   3-carboxy-cis,cis-muconate(3-) <=> 2-(carboxylatomethyl)-5-oxo-2,5-dihydrofuran-2-ide-3-carboxylate  (intracellular)
   Genes: MetaCyc_GJER_143_MONOMER

Genes: PST_1648, PST_1726, PST_1925, PST_2249, MetaCyc_GJER_99_MONOMER, MetaCyc_GJER_608_MONOMER, MetaCyc_GJER_1213_MONOMER, MetaCyc_GJER_1924_MONOMER, PST_0684, PST_1916, PST_2502, PST_3220, PST_2807, MetaCyc_GJER_1896_MONOMER, MetaCyc_GJER_2986_MONOMER, PST_1494, MetaCyc_GJER_1494_MONOMER, PST_1249, PST_1250, MetaCyc_GJER_1249_MONOMER, MetaCyc_GJER_1250_MONOMER, PST_1257, MetaCyc_GJER_1257_MONOMER, PST_0930, PST_1259, MetaCyc_GJER_931_MONOMER, MetaCyc_GJER_1259_MONOMER, MetaCyc_GJER_2899_MONOMER, PST_0476, PST_0099, PST_1256, PST_1727, PST_1670, MetaCyc_GJER_1669_MONOMER, PST_1258, MetaCyc_GJER_1258_MONOMER, PST_1673, MetaCyc_GJER_1672_MONOMER, PST_1672, MetaCyc_GJER_1671_MONOMER, PST_1674, MetaCyc_GJER_1673_MONOMER, PST_1667, PST_1668, PST_1669, MetaCyc_GJER_1666_MONOMER, MetaCyc_GJER_1667_MONOMER, MetaCyc_GJER_47_MONOMER, MetaCyc_GJER_143_MONOMER, MetaCyc_GJER_2069_MONOMER, MetaCyc_GJER_3674_MONOMER, MetaCyc_GJER_3994_MONOMER, MetaCyc_GJER_872_MONOMER, MetaCyc_GJER_442_MONOMER